Cardiolipin Biosynthesis CL(18:1(9Z)/16:1(9Z)/22:5(4Z,7Z,10Z,13Z,16Z)/22:5(7Z,10Z,13Z,16Z,19Z)) (SMP0094413, PW095434)

Organism: Rattus norvegicus
Category: Metabolic

Summary
Cardiolipin (CL) is an important component of the inner mitochondrial membrane where it constitutes about 20% of the total lipid composition. It is essential for the optimal function of numerous enzymes that are involved in mitochondrial energy metabolism (Wikipedia). Cardiolipin biosynthesis occurs mainly in the mitochondria, but there also exists an alternative synthesis route for CDP-diacylglycerol that takes place in the endoplasmic reticulum. This second route may supplement this pathway. All membrane-localized enzymes are coloured dark green in the image. First, dihydroxyacetone phosphate (or glycerone phosphate) from glycolysis is used by the cytosolic enzyme glycerol-3-phosphate dehydrogenase [NAD(+)] to synthesize sn-glycerol 3-phosphate. Second, the mitochondrial outer membrane enzyme glycerol-3-phosphate acyltransferase esterifies an acyl-group to the sn-1 position of sn-glycerol 3-phosphate to form 1-acyl-sn-glycerol 3-phosphate (lysophosphatidic acid or LPA). Third, the enzyme 1-acyl-sn-glycerol-3-phosphate acyltransferase converts LPA into phosphatidic acid (PA or 1,2-diacyl-sn-glycerol 3-phosphate) by esterifying an acyl-group to the sn-2 position of the glycerol backbone. PA is then transferred to the inner mitochondrial membrane to continue cardiolipin synthesis. Fourth, magnesium-dependent phosphatidate cytidylyltransferase catalyzes the conversion of PA into CDP-diacylglycerol. Fifth, CDP-diacylglycerol--glycerol-3-phosphate 3-phosphatidyltransferase synthesizes phosphatidylglycerophosphate (PGP). Sixth, phosphatidylglycerophosphatase and protein-tyrosine phosphatase dephosphorylates PGP to form phosphatidylglycerol (PG). Last, cardiolipin synthase catalyzes the synthesis of cardiolipin by transferring a phosphatidyl group from a second CDP-diacylglycerol to PG. It requires a divalent metal cation cofactor.

Steps
1. NADH + Dihydroxyacetone phosphate + Hydrogen Ion => NAD + Glycerol 3-phosphate; catalysed by Glycerol-3-phosphate dehydrogenase [NAD(+)], cytoplasmic (Gpd1l)
2. Oleoyl-CoA + Glycerol 3-phosphate => Coenzyme A + LPA(18:1(9Z)/0:0); catalysed by Glycerol-3-phosphate acyltransferase 2, mitochondrial (Gpat2)
3. LPA(18:1(9Z)/0:0) + Palmitoleyl-CoA => Coenzyme A + PA(18:1(9Z)/16:1(9Z)); catalysed by 1-acylglycerol-3-phosphate O-acyltransferase 1
4. Transport: PA(18:1(9Z)/16:1(9Z)) [Mitochondrial Outer Membrane] => PA(18:1(9Z)/16:1(9Z)) [Mitochondrial Inner Membrane]
5. PA(18:1(9Z)/16:1(9Z)) + Cytidine triphosphate => CDP-DG(18:1(9Z)/16:1(9Z)) + Pyrophosphate; catalysed by Phosphatidate cytidylyltransferase (Cds2); EC 2.7.7.41
6. CDP-DG(18:1(9Z)/16:1(9Z)) + Glycerol 3-phosphate => Cytidine monophosphate + PGP(18:1(9Z)/16:1(9Z)); catalysed by CDP-diacylglycerol--glycerol-3-phosphate 3-phosphatidyltransferase (Pgs1); EC 2.7.8.5
7. PGP(18:1(9Z)/16:1(9Z)) + Water => PG(18:1(9Z)/16:1(9Z)) + Phosphate; catalysed by Phosphatidylglycerophosphatase and protein-tyrosine phosphatase 1 (Ptpmt1)
8. PG(18:1(9Z)/16:1(9Z)) + CDP-DG(22:5(4Z,7Z,10Z,13Z,16Z)/22:5(7Z,10Z,13Z,16Z,19Z)) => Cytidine monophosphate + CL(18:1(9Z)/16:1(9Z)/22:5(4Z,7Z,10Z,13Z,16Z)/22:5(7Z,10Z,13Z,16Z,19Z)); catalysed by Cardiolipin synthase (CMP-forming) (Crls1)

Linked pathways
Glycolysis via Dihydroxyacetone phosphate

Proteins
Phosphatidate cytidylyltransferase (Cds2, G3V8W2); Phosphatidylglycerophosphatase and protein-tyrosine phosphatase 1 (Ptpmt1, G3V7B6); CDP-diacylglycerol--glycerol-3-phosphate 3-phosphatidyltransferase (Pgs1, D4A5W8); Cardiolipin synthase (CMP-forming) (Crls1, Q5U2V5); Glycerol-3-phosphate dehydrogenase [NAD(+)] (Gpd1l, D3ZAP9); Glycerol-3-phosphate acyltransferase 2, mitochondrial (Gpat2, D3ZI76); 1-acylglycerol-3-phosphate O-acyltransferase 1

Metabolites
CDP-DG(18:1(9Z)/16:1(9Z)); CDP-DG(22:5(4Z,7Z,10Z,13Z,16Z)/22:5(7Z,10Z,13Z,16Z,19Z)); CL(18:1(9Z)/16:1(9Z)/22:5(4Z,7Z,10Z,13Z,16Z)/22:5(7Z,10Z,13Z,16Z,19Z)); Coenzyme A; Cytidine monophosphate; Cytidine triphosphate; Dihydroxyacetone phosphate; Glycerol 3-phosphate; Hydrogen Ion; LPA(18:1(9Z)/0:0); NAD; NADH; Oleoyl-CoA; PA(18:1(9Z)/16:1(9Z)); PG(18:1(9Z)/16:1(9Z)); PGP(18:1(9Z)/16:1(9Z)); Palmitoleyl-CoA; Phosphate; Pyrophosphate; Water